AGORA 1.03 Streptococcus mutans ATCC 25175: Ubiquinone and other terpenoid-quinone biosynthesis
Organism: Streptococcus mutans ATCC 25175
10 reactions.

reaction | equation | compartment | EC | gene rule | PMID
S-adenosylmethione:2-demthylmenaquinone methyltransferase (menaquinone 8) | 2-Demethylmenaquinone 8 + S-Adenosyl-L-methionine ⇌ S-Adenosyl-L-homocysteine + H+ + Menaquinone 8 | cytosol | - | - | -
Chorismate pyruvate lyase | chorismate → 4-hydroxybenzoate + pyruvate | cytosol | 4.1.3.40 | - | -
Hydroxybenzoate octaprenyltransferase | 4-hydroxybenzoate + all-trans-Octaprenyl diphosphate → 3-Octaprenyl-4-hydroxybenzoate + Diphosphate | cytosol | 2.5.1.39 | - | -
Octaprenyl-hydroxybenzoate decarboxylase | 3-Octaprenyl-4-hydroxybenzoate + H+ → 2-Octaprenylphenol + CO2 | cytosol | 4.1.1.98 | - | -
2-Octaprenylphenol hydroxylase (anaerobic) | 2-Octaprenylphenol + 2 ATP + 3 H2O + NAD+ → 2-Octaprenyl-6-hydroxyphenol + 2 ADP + 3 H+ + NADH + 2 phosphate | cytosol | - | - | -
2-octaprenyl-6-hydroxyphenol methylase | 2-Octaprenyl-6-hydroxyphenol + S-Adenosyl-L-methionine → 2-Octaprenyl-6-methoxyphenol + S-Adenosyl-L-homocysteine + H+ | cytosol | 2.1.1.222 | - | -
2-octaprenyl-6-methoxyphenol hydroxylase (anaerobic) | 2-Octaprenyl-6-methoxyphenol + 2 ATP + 3 H2O + NAD+ → 2-Octaprenyl-6-methoxy-1,4-benzoquinol + 2 ADP + 3 H+ + NADH + 2 phosphate | cytosol | - | - | -
2-Octaprenyl-6-methoxy-benzoquinol methylase | 2-Octaprenyl-6-methoxy-1,4-benzoquinol + S-Adenosyl-L-methionine → 2-Octaprenyl-3-methyl-6-methoxy- 1,4-benzoquinol + S-Adenosyl-L-homocysteine + H+ | cytosol | 2.1.1.201 | - | -
2-Octaprenyl-3-methyl-6-methoxy-1,4-benzoquinol hydroxylase (anaerobic) | 2-Octaprenyl-3-methyl-6-methoxy- 1,4-benzoquinol + 2 ATP + 3 H2O + NAD+ → 2-Octaprenyl-3-methyl-5-hydroxy-6-methoxy-1,4-benzoquinol + 2 ADP + 3 H+ + NADH + 2 phosphate | cytosol | - | - | -
3-Dimethylubiquinonol 3-methyltransferase | 2-Octaprenyl-3-methyl-5-hydroxy-6-methoxy-1,4-benzoquinol + S-Adenosyl-L-methionine → S-Adenosyl-L-homocysteine + H+ + Ubiquinol-8 | cytosol | 2.1.1.64 | - | -